One subsystem of Oscillatoria-nigro-viridis (paromita98/RECONSTRUCTION-OF-GENOME-SCALE-METABOLIC-MODEL), a genome-scale metabolic model of an organism or community that the file does not name: 8 reactions and 3 genes.

reaction | equation | compartment | EC | gene rule | PMID
Arachidonate:oxygen 15-oxidoreductase | O2 + Arachidonate → 15(S)-HPETE | cytosol | 1.13.11.33 | NC_019729_1_5997740_5999464 | -
Arachidonate:oxygen 5-oxidoreductase | O2 + Arachidonate → 5(S)-HPETE | cytosol | 1.13.11.34 | NC_019729_1_5997995_5999464 | -
arachidonate:oxygen 5-oxidoreductase | 5(S)-HPETE → H2O + LTA4 | cytosol | 1.13.11.34 | NC_019729_1_5997995_5999464 | -
arachidonate:oxygen 12-oxidoreductase | O2 + Arachidonate → 12(S)-HPETE | cytosol | 1.13.11.31 | - | -
Linoleate:oxygen 13-oxidoreductase | O2 + Linoleate → 13(S)-HPODE | cytosol | 1.13.11.12 | NC_019729_1_5997740_5999464 | -
(15S)-15-Hydroxy-5,8,11-cis-13-trans-icosatetraenoate:NAD+ 15-oxidoreductase | NAD + 15(S)-HETE ⇌ H+ + NADH + 15-OxoETE | cytosol | 1.1.1.232 | NC_019729_1_5644979_5646181 | -
(15S)-15-Hydroxy-5,8,11-cis-13-trans-icosatetraenoate:NADP+ 15-oxidoreductase | NADP + 15(S)-HETE ⇌ H+ + NADPH + 15-OxoETE | cytosol | 1.1.1.232 | NC_019729_1_5644979_5646181 | -
Arachidonate 5-lipoxygenase | O2 + Arachidonate → H2O + LTA4 | cytosol | 1.13.11.34 | NC_019729_1_5997995_5999464 | -

Subsystem: PWY-8411